AGORA 1.03 Bacillus timonensis 10403023: genome-scale metabolic model of Bacillus timonensis 10403023
AGORA reconstructs the metabolism of human gut microbes semi-automatically (Magnusdottir et al. 2017, PMID 27893703).

The model has 1507 reactions, 1278 metabolites and 1067 genes. Metabolites by compartment: cytosol 1126, extracellular space 152.

Subsystems (reactions, genes):
- Transport, extracellular: 179, 173
- Glycerophospholipid metabolism: 178, 26
- Exchange/demand reaction: 163, 122
- Fatty acid synthesis: 129, 43
- Nucleotide interconversion: 62, 38
- Cell wall biosynthesis: 59, 34
- Valine, leucine, and isoleucine metabolism: 42, 39
- Arginine and proline metabolism: 37, 48
- Glycolysis/gluconeogenesis: 29, 41
- Folate metabolism: 25, 23
- Methionine and cysteine metabolism: 25, 26
- Pentose phosphate pathway: 24, 34
- Pyrimidine synthesis: 24, 19
- Citric acid cycle: 23, 21
- Glycine, serine, alanine, and threonine metabolism: 22, 31
- Pyrimidine catabolism: 22, 15
- Starch and sucrose metabolism: 19, 21
- Peptide metabolism: 18, 5
- Ubiquinone and other terpenoid-quinone biosynthesis: 18, 12
- NAD metabolism: 18, 15
- Histidine metabolism: 17, 27
- Propanoate metabolism: 15, 24
- Pyruvate metabolism: 14, 22
- Vitamin B12 metabolism: 14, 6
- Terpenoid backbone biosynthesis: 14, 12
- Pentose and glucuronate interconversions: 13, 21
- Tryptophan metabolism: 13, 22
- Aminosugar metabolism: 13, 28
- Vitamin B2 metabolism: 13, 20
- Phenylalanine metabolism: 13, 12
- CoA synthesis: 12, 12
- Purine synthesis: 11, 14
- Alanine and aspartate metabolism: 11, 21
- Purine catabolism: 10, 11
- Reactions with no subsystem: 10, 33
- Heme synthesis: 10, 12
- Galactose metabolism: 10, 18
- Glyoxylate and dicarboxylate metabolism: 10, 12
- Vitamin B6 metabolism: 9, 7
- Urea cycle: 9, 11
- Fructose and mannose metabolism: 9, 17
- Glutamate metabolism: 9, 13
- Thiamine metabolism: 9, 16
- Lysine metabolism: 8, 8
- Butanoate metabolism: 8, 18
- Fatty acid oxidation: 8, 13
- Plant polysaccharide degradation: 8, 9
- Tyrosine metabolism: 6, 11
- Nitrogen metabolism: 6, 10
- Unassigned: 6, 8
- Inositol phosphate metabolism: 5, 10
- Glutathione metabolism: 5, 7
- Biotin metabolism: 5, 10
- Cholesterol metabolism: 5, 7
- beta-Alanine metabolism: 4, 8
- Nucleotide salvage pathway: 4, 5
- Oxidative phosphorylation: 4, 8
- Aminobenzoate degradation: 3, 6
- Miscellaneous: 3, 5
- Sulfur metabolism: 3, 9
- Selenoamino acid metabolism: 3, 4
- ROS detoxification: 3, 11
- Benzoate degradation: 2, 2
- Nucleotide sugar metabolism: 2, 4
- tRNA Charging: 2, 2
- Tetrahydrobiopterin metabolism: 2, 5
- Biosynthesis of siderophore group nonribosomal peptides: 2, 2
- Squalene and cholesterol synthesis: 2, 4
- Lipopolysaccharide biosynthesis: 2, 2
- Naphthalene degradation: 2, 3
- Vitamin A metabolism: 2, 4
- Methane metabolism: 1, 1
- Ascorbate and aldarate metabolism: 1, 3
- Taurine and hypotaurine metabolism: 1, 2
- O-Glycan degradation: 1, 3
- Lipoate metabolism: 1, 3
- Carbon fixation in photosynthetic organisms: 1, 2
- CoA catabolism: 1, 1
- Bile acid synthesis: 1, 3

Biomass reaction biomass092: 0.0079397 10-Formyltetrahydrofolate + 0.0079397 2-Demethylmenaquinone 8 + 0.0079397 5-Methyltetrahydrofolate + 0.0079397 acyl carrier protein + 0.0018061 Peptidoglycan polymer (n subunits) + 0.0079397 Adenosylcobalamin + 0.0018061 Anteisoheptadecanoyllipoteichoic acid (n=24), linked, unsubstituted + 0.0018061 Anteisoheptadecanoyllipoteichoic acid (n=24), linked, N-acetyl-D-glucosamine + 0.0018061 Anteisoheptadecanoyllipoteichoic acid (n=24), linked, D-alanine substituted + 0.0018061 Anteisoheptadecanoyllipoteichoic acid (n=24), linked, glucose substituted + 0.26756 L-alanine + 0.0079397 S-Adenosyl-L-methionine + 0.1934 L-argininium(1+) + 0.14833 L-asparagine + 0.14833 L-aspartate(1-) + 41.2914 ATP + 0.0079397 calcium(2+) + 0.0079397 Chloride + 0.0085871 cardiolipin (tetraoctadecanoyl, n-C18:0) + 0.0085871 cardiolipin (14-methyl-hexadecanoyl, anteiso-C17) + 0.0085871 cardiolipin (15-methyl-hexadecanoyl, iso-C17) + 0.0079397 Coenzyme A + 0.0079397 Co2+ + 0.026124 CTP + 0.0079397 Cu2+ + 0.056954 L-cysteine + 0.016857 dATP + 0.01002 dCTP + 0.01002 dGTP + DNA replication + 0.016857 dTTP + 0.0079397 Flavin adenine dinucleotide oxidized + 0.0079397 Fe2+ + 0.0079397 Fe3+ + 0.26101 L-glutamine + 0.26101 L-glutamate(1-) + 0.40933 Glycine + 0.0018061 glycerol teichoic acid (n=45), linked, unsubstituted + 0.0018061 glycerol teichoic acid (n=45), linked, D-ala substituted + 0.0018061 glycerol teichoic acid (n=45), linked, glucose substituted + 0.0079397 Reduced glutathione + 0.042403 GTP + 41.257 proton + 0.081948 L-histidine + 0.0018061 Isoheptadecanoyllipoteichoic acid (n=24), linked, unsubstituted + 0.0018061 Isoheptadecanoyllipoteichoic acid (n=24), linked, N-acetyl-D-glucosamine + 0.0018061 Isoheptadecanoyllipoteichoic acid (n=24), linked, D-alanine substituted + 0.0018061 Isoheptadecanoyllipoteichoic acid (n=24), linked, glucose substituted + 0.27043 L-isoleucine + 0.0079397 potassium + 0.34746 L-leucine + 0.3237 L-lysinium(1+) + 0.1135 L-methionine + 0.0079397 magnesium + 0.0079397 Mn2+ + 0.0079397 Menaquinone 8 + 0.0079397 Nicotinamide adenine dinucleotide + 0.0079397 Nicotinamide adenine dinucleotide phosphate + 0.0085871 phosphatidylethanolamine (dioctadecanoyl, n-C18:0) + 0.0085871 Phosphatidylethanolamine (14-methyl-hexadecanoyl, anteiso-C17) + 0.0085871 Phosphatidylethanolamine (15-methyl-hexadecanoyl, iso-C17) + 0.0085871 Phosphatidylglycerol (dioctadecanoyl, n-C18:0) + 0.0085871 Phosphatidylglycerol (14-methyl-hexadecanoyl, anteiso-C17) + 0.0085871 Phosphatidylglycerol (15-methyl-hexadecanoyl, iso-C17) + 0.17619 L-phenylalanine + 0.0079397 Protoheme + 0.16103 L-proline + Protein biosynthesis + 0.0079397 Putrescine + 0.0079397 Pyridoxal 5-phosphate + 0.0079397 Ubiquinone-8 + 0.0079397 Riboflavin + RNA transcription + 0.21675 L-serine + 0.0079397 Siroheme + 0.0079397 sulfate + 0.0079397 Spermidine + 0.0018061 Stearoyllipoteichoic acid (n=24), linked, unsubstituted + 0.0018061 Stearoyllipoteichoic acid (n=24), linked, N-acetyl-D-glucosamine + 0.0018061 Stearoyllipoteichoic acid (n=24), linked, D-alanine substituted + 0.0018061 Stearoyllipoteichoic acid (n=24), linked, glucose substituted + 0.0018061 minor teichoic acid (acetylgalactosamine glucose phosphate, n=30) + 0.0079397 5,6,7,8-Tetrahydrofolate + 0.0079397 Thiamine diphosphate + 0.18684 L-threonine + 0.054496 L-tryptophan + 0.11104 L-tyrosine + 0.0018061 Undecaprenyl diphosphate + 0.028225 UTP + 0.30772 L-valine + 0.0079397 Zinc => 0.0072242 Peptidoglycan polymer (n-1 subunits) + 41.257 ADP + 0.0079397 apoprotein + Produced biomass + 0.0079397 Cobinamide + 0.0079397 5,6-Dimethylbenzimidazole + 45.354 Water + 41.2491 hydrogenphosphate + 0.1849 Diphosphate